Model Exported from COBRA Toolbox (emilpaulitz/PCM): porphyrin and chlorophyll metabolism
Organism: an organism or community that the file does not name
30 reactions and 85 genes.

reaction | equation | compartment | EC | gene rule | PMID
R06272: chlorophyllide-a:NADP+ oxidoreductase | NADPH + Divinyl chlorophyllide a ⇌ NADP+ + H+, proton + Chlorophyllide a | chloroplast | 1.3.1.75 | LOC122001944 or LOC122006205 | -
R03845: Chlorophyllide-a:NADP+ 7,8-oxidoreductase | NADP+ + Chlorophyllide a ⇌ NADPH + H+, proton + Protochlorophyllide | chloroplast | 1.3.1.33 | LOC121967647 or LOC121969686 or LOC121974820 or LOC122052893 | -
R04109: L-glutamate-semialdehyde: NADP+ oxidoreductase(L-glutamyl-tRNA(Glu)-forming) | NADPH + H+, proton + L-Glutamyl-tRNA(Glu) ⇌ NADP+ + tRNA(Glu) + S-4-Amino-5-oxopentanoate | chloroplast | 1.2.1.70 | LOC121967578 or LOC121969753 or LOC121974883 or LOC121992913 or LOC121996909 or LOC122020185 or LOC122024935 or LOC122052816 | -
R02272: (S)-4-Amino-5-oxopentanoate 4,5-aminomutase | S-4-Amino-5-oxopentanoate → 5-Aminolevulinate | chloroplast | 5.4.3.8 | LOC122027132 or LOC122030057 or LOC122031913 or LOC122034449 or lcl_NC_056004.1_prot_XP_042441936.1_1005 or lcl_NC_056005.1_prot_XP_042445146.1_928 or lcl_NC_056006.1_prot_XP_042447072.1_1208 or lcl_NC_056007.1_prot_XP_042449640.1_1237 | -
PPBS_h: porphobilinogen synthase | 2 5-Aminolevulinate → 2 H2O, water + H+, proton + Porphobilinogen | chloroplast | 4.2.1.24 | LOC122031895 or LOC122034373 | -
UBIS_h: uroporphyrinogen I synthetase d0 | H2O, water + 4 Porphobilinogen → 4 Ammonia + Hydroxymethylbilane | chloroplast | 2.5.1.61 | LOC122012331 or LOC122015750 or LOC122021268 or LOC122024807 | -
UROS_h: URO-synthase_d0 | Hydroxymethylbilane ⇌ H2O, water + Uroporphyrinogen_III | chloroplast | 4.2.1.75 | - | -
MgPPL_h: Mg-protoporphyrin IX magnesio-lyase d0 | H2O, water + Adenosine 5-triphosphate + Magnesium_cation + Protoporphyrin ⇌ Adenosine 5-diphosphate + Orthophosphate + 3 H+, proton + Magnesium_protoporphyrin | chloroplast | 6.6.1.1 | ((lcl_NC_056002.1_prot_XP_042433049.1_3091 or lcl_NC_056003.1_prot_XP_042436703.1_3317 or lcl_NC_056003.1_prot_XP_042436704.1_3318) and At4g18480 and (lcl_NC_055988.1_prot_XP_042457778.1_2577 or lcl_NC_055989.1_prot_XP_042463120.1_2599)) or ((lcl_NC_056002.1_prot_XP_042433049.1_3091 or lcl_NC_056003.1_prot_XP_042436703.1_3317 or lcl_NC_056003.1_prot_XP_042436704.1_3318) and (lcl_NC_055988.1_prot_XP_042457778.1_2577 or lcl_NC_055989.1_prot_XP_042463120.1_2599) and (lcl_NC_055990.1_prot_XP_042467782.1_84 or lcl_NC_055990.1_prot_XP_042467783.1_85 or lcl_NC_055991.1_prot_XP_042472952.1_398 or lcl_NC_055991.1_prot_XP_042472953.1_399)) | -
R06286: chlorophyllide-a:NADP+ 7,8-oxidoreductase | NADP+ + Divinyl chlorophyllide a ⇌ NADPH + 3 H+, proton + Divinylprotochlorophyllide | chloroplast | 1.3.1.33 | LOC121967647 or LOC121969686 or LOC121974820 or LOC122052893 | -
R06896: chlorophyllide-a:NADP+ oxidoreductase | NADPH + H+, proton + Divinylprotochlorophyllide → NADP+ + Protochlorophyllide | chloroplast | 1.3.1.75 | LOC122001944 or LOC122006205 | -
R08203: chlorophyllide-a,NADPH:oxygen 7(1)-oxidoreductase (hydroxylating) | NADPH + O2, oxygen + H+, proton + Chlorophyllide a → H2O, water + NADP+ + 7(1)-Hydroxychlorophyllide_a | chloroplast | 1.14.13.122 | LOC121988946 or LOC121997891 | -
HCAR_h: 7-hydroxymethyl chlorophyll a reductase | 2 H+, proton + 2 Reduced ferredoxin + 7(1)-Hydroxychlorophyll_a ⇌ H2O, water + 2 Oxidized ferredoxin + [PR010401] Chlorophyll_a | chloroplast | 1.17.7.2 | LOC122020626 or LOC122024322 or lcl_NC_056002.1_prot_XP_042434565.1_1111 or lcl_NC_056003.1_prot_XP_042438861.1_1240 | -
R00078: Fe(II):oxygen oxidoreductase; | O2, oxygen + 4 H+, proton + 4 Fe2+ ⇌ 2 H2O, water + 4 Fe3+ | chloroplast | 1.16.3.1 | LOC121981504 or LOC121985381 or LOC122004070 or LOC122019666 or LOC122022765 or LOC122027551 or LOC122029886 | -
ChlS_h1: chlorophyll synthase | H+, proton + Chlorophyllide a + [PR010401] Phytyl_diphosphate ⇌ Diphosphate, Pyrophosphate + [PR010401] Chlorophyll_a | chloroplast | 2.5.1.62 | LOC122040898 or LOC122045407 or lcl_NC_055988.1_prot_XP_042456317.1_782 or lcl_NC_055988.1_prot_XP_042456318.1_781 or lcl_NC_055989.1_prot_XP_042461558.1_781 or lcl_NC_055989.1_prot_XP_042461559.1_780 or lcl_NC_055994.1_prot_XP_042388403.1_889 or lcl_NC_055995.1_prot_XP_042393167.1_1020 | -
ChlS_h2: chlorophyll synthase | 2 H+, proton + [PR010401] Phytyl_diphosphate + Chlorophyllide_b ⇌ Diphosphate, Pyrophosphate + [PR010401] Chlorophyll_b | chloroplast | 2.5.1.62 | LOC122040898 or LOC122045407 or lcl_NC_055988.1_prot_XP_042456317.1_782 or lcl_NC_055988.1_prot_XP_042456318.1_781 or lcl_NC_055989.1_prot_XP_042461558.1_781 or lcl_NC_055989.1_prot_XP_042461559.1_780 or lcl_NC_055994.1_prot_XP_042388403.1_889 or lcl_NC_055995.1_prot_XP_042393167.1_1020 | -
ChlPLbR_h1: chlorophyllide b reductase d0 | NAD+ + 7(1)-Hydroxychlorophyll_a ⇌ NADH + [PR010401] Chlorophyll_b | chloroplast | 1.1.1.294 | LOC122027562 or LOC122029607 or lcl_NC_056004.1_prot_XP_042442480.1_1301 or lcl_NC_056005.1_prot_XP_042444606.1_1236 | -
ChlPLbR_h2: chlorophyllide b reductase d0 | NADP+ + 7(1)-Hydroxychlorophyll_a ⇌ NADPH + [PR010401] Chlorophyll_b | chloroplast | 1.1.1.294 | LOC122027562 or LOC122029607 or lcl_NC_056004.1_prot_XP_042442480.1_1301 or lcl_NC_056005.1_prot_XP_042444606.1_1236 | -
R08204: 7(1)-hydroxychlorophyllide-a,NADPH:oxygen 7(1)-oxidoreductase | NADPH + O2, oxygen + H+, proton + 7(1)-Hydroxychlorophyllide_a → 2 H2O, water + NADP+ + Chlorophyllide_b | chloroplast | 1.14.13.122 | LOC121988946 or LOC121997891 | -
ChlPLbR_h3: chlorophyllide b reductase d0 | NAD+ + 7(1)-Hydroxychlorophyllide_a ⇌ NADH + H+, proton + Chlorophyllide_b | chloroplast | 1.1.1.294 | LOC122027562 or LOC122029607 or lcl_NC_056004.1_prot_XP_042442480.1_1301 or lcl_NC_056005.1_prot_XP_042444606.1_1236 | -
R10080: chlorophyllide-a oxygenase | 2 NADPH + 2 O2, oxygen + 2 H+, proton + Chlorophyllide a → 3 H2O, water + 2 NADP+ + Chlorophyllide_b | chloroplast | 1.14.13.122 | LOC121988946 or LOC121997891 | -
ChlPLbR_h4: chlorophyllide b reductase d0 | NADP+ + 7(1)-Hydroxychlorophyllide_a ⇌ NADPH + H+, proton + Chlorophyllide_b | chloroplast | 1.1.1.294 | LOC122027562 or LOC122029607 or lcl_NC_056004.1_prot_XP_042442480.1_1301 or lcl_NC_056005.1_prot_XP_042444606.1_1236 | -
UPPD_h: uroporphyrinogen III decarboxylase d0 | 4 H+, proton + Uroporphyrinogen_III → 4 CO2, carbon dioxide + Coproporphyrinogen_III | chloroplast | 4.1.1.37 | LOC122027209 or LOC122029587 or LOC122050966 or LOC122055540 or lcl_NC_056004.1_prot_XP_042442061.1_956 or lcl_NC_056005.1_prot_XP_042444576.1_868 | -
CPPGO_h: coproporphyrinogen III oxidase d0 | O2, oxygen + 2 H+, proton + Coproporphyrinogen_III → 2 H2O, water + 2 CO2, carbon dioxide + Protoporphyrinogen_IX | chloroplast | 1.3.3.3 | LOC121991972 or LOC121995881 | -
R03222: protoporphyrinogen-IX:oxygen oxidoreductase | 3 O2, oxygen + Protoporphyrinogen_IX → 3 Hydrogen peroxide + Protoporphyrin | chloroplast | 1.3.3.4 | LOC122010073 or LOC122015956 | -
R00310: protoheme ferro-lyase (protoporphyrin-forming) | Protoporphyrin + Fe2+ ⇌ 2 H+, proton + Heme | chloroplast | 4.98.1.1 | lcl_NC_055990.1_prot_XP_042468520.1_900 or lcl_NC_055991.1_prot_XP_042473126.1_583 or lcl_NC_055992.1_prot_XP_042379496.1_5220 or lcl_NC_055993.1_prot_XP_042385428.1_4862 | -
MgPPOR_h1: magnesium-protoporphyrin IX monomethyl ester (oxidative) cyclase | NADPH + O2, oxygen + H+, proton + Magnesium protoporphyrin monomethyl ester → H2O, water + NADP+ + 13(1)-Hydroxy-magnesium-protoporphyrin IX 13-monomethyl ester | chloroplast | 1.14.13.81 | LOC122042525 or LOC122047043 or lcl_NC_055988.1_prot_XP_042458613.1_3631 or lcl_NC_055989.1_prot_XP_042464005.1_3691 | -
MgPPOR_h2: magnesium-protoporphyrin IX monomethyl ester (oxidative) cyclase | NADPH + O2, oxygen + H+, proton + 13(1)-Hydroxy-magnesium-protoporphyrin IX 13-monomethyl ester → 2 H2O, water + NADP+ + 13(1)-Oxo-magnesium-protoporphyrin IX 13-monomethyl ester | chloroplast | 1.14.13.81 | LOC122042525 or LOC122047043 or lcl_NC_055988.1_prot_XP_042458613.1_3631 or lcl_NC_055989.1_prot_XP_042464005.1_3691 | -
MgPPOR_h3: magnesium-protoporphyrin IX monomethyl ester (oxidative) cyclase | NADPH + O2, oxygen + 13(1)-Oxo-magnesium-protoporphyrin IX 13-monomethyl ester → 2 H2O, water + NADP+ + Divinylprotochlorophyllide | chloroplast | 1.14.13.81 | LOC122042525 or LOC122047043 or lcl_NC_055988.1_prot_XP_042458613.1_3631 or lcl_NC_055989.1_prot_XP_042464005.1_3691 | -
R04237: S-adenosyl-L-methionine:magnesium-protoporphyrin-IX O-methyltransferase | S-Adenosylmethionine + Magnesium_protoporphyrin ⇌ Adenosylhomocysteine + Magnesium protoporphyrin monomethyl ester | chloroplast | 2.1.1.11 | LOC122008761 or LOC122015774 | -
GtRNAS_h: glutamate-tRNA synthetase | Adenosine 5-triphosphate + Glutamate + tRNA(Glu) → Diphosphate, Pyrophosphate + Adenosine 5-monophosphate + L-Glutamyl-tRNA(Glu) | chloroplast | 6.1.1.17 | LOC122008110 or LOC122015962 | -